One subsystem of Path2Models BMID000000140655, a genome-scale metabolic model of Synechococcus sp. (strain CC9311): 20 reactions and 23 genes.
The model assigns no subsystems; reactions are grouped by the KEGG pathway of their KEGG reaction, so a group may be only a fragment of its pathway. Arrows are two-way because the pipeline did not curate directions.

- H(+) + hydrogen peroxide + Iminoaspartate ⇌ dioxygen + L-aspartate(1-) in the intracellular. L-aspartate:oxygen oxidoreductase (EC 1.4.3.16), encoded by sync_2546 or MetaCyc_GIVP_2546_MONOMER.
- H(+) + H(+) + Iminoaspartate + NADPH ⇌ L-aspartate(1-) + NADP(+) in the intracellular. L-aspartate:NADP+ oxidoreductase (deaminating) (EC 1.4.1.21), encoded by sync_2546.
- H(+) + H(+) + NADH(2-) + Iminoaspartate ⇌ L-aspartate(1-) + NAD(+) in the intracellular. L-aspartate:NAD+ oxidoreductase (deaminating) (EC 1.4.1.21), encoded by sync_2546.
- H(+) + diphosphate(3-) + AMP + NAD(+) ⇌ NH4(+) + ATP + deamido-NAD(2-) in the intracellular. deamido-NAD+:ammonia ligase (AMP-forming) (EC 6.3.1.5, 6.3.5.1), encoded by sync_2294 or MetaCyc_GIVP_2294_MONOMER.
- H(+) + nicotinate beta-D-ribonucleotide + ATP ⇌ diphosphate(3-) + deamido-NAD(2-) in the intracellular. ATP:nicotinamide-nucleotide adenylyltransferase (EC 2.7.7.1, 2.7.7.18), encoded by sync_2293 or MetaCyc_GIVP_2293_MONOMER.
- H2O + ATP + deamido-NAD(2-) + L-glutamine zwitterion ⇌ H(+) + diphosphate(3-) + AMP + NAD(+) + L-glutamate in the intracellular. Deamido-NAD+:L-glutamine amido-ligase (AMP-forming) (EC 6.3.1.5, 6.3.5.1), encoded by sync_2294 or MetaCyc_GIVP_2294_MONOMER.
- H(+) + ATP + beta-nicotinamide D-ribonucleotide ⇌ diphosphate(3-) + NAD(+) in the intracellular. ATP:nicotinamide-nucleotide adenylyltransferase (EC 2.7.7.1, 2.7.7.18), encoded by sync_2293.
- H(+) + NADP(+) + ADP ⇌ ATP + NAD(+) in the intracellular. ATP:NAD+ 2'-phosphotransferase (EC 2.7.1.23), encoded by sync_0806 or sync_2621 or sync_0915 or sync_0916 or sync_0917 or MetaCyc_GIVP_806_MONOMER or MetaCyc_GIVP_2621_MONOMER.
- NADPH + NAD(+) ⇌ NADH(2-) + NADP(+) in the intracellular. NADPH:NAD+ oxidoreductase (EC 1.6.1.1, 1.6.1.2), encoded by sync_0915 or sync_0916 or sync_0917 or sync_0806 or sync_2621 or MetaCyc_GIVP_917_MONOMER or MetaCyc_GIVP_915_MONOMER or MetaCyc_GIVP_916_MONOMER.
- H2O + NADP(+) ⇌ NAD(+) + phosphate in the intracellular. NADP+ 2'-phosphohydrolase (EC 3.1.3.-), no gene assigned.
- H2O + NAD(+) ⇌ H(+) + nicotinamide + ADP-D-ribose in the intracellular. NAD nucleosidase, mitochondrial (EC 3.2.2.5, 3.2.2.6, 3.5.1.-), no gene assigned.
- H2O + nicotinamide ⇌ NH4(+) + nicotinate in the intracellular. Nicotinamide amidohydrolase (EC 3.5.1.19), encoded by MetaCyc_GIVP_1070_MONOMER.
- H(+) + nicotinate + 5-phosphoribosyl diphosphate ⇌ diphosphate(3-) + nicotinate beta-D-ribonucleotide in the intracellular. Nicotinate D-ribonucleotide:diphosphate phosphoribosyltransferase (EC 2.4.2.11), no gene assigned.
- 2 H(+) + 5-phosphoribosyl diphosphate + quinolinate(2-) ⇌ diphosphate(3-) + CO(2) + nicotinate beta-D-ribonucleotide in the intracellular. Nicotinate-nucleotide:pyrophosphate phosphoribosyltransferase (carboxylating) (EC 2.4.2.19), encoded by sync_2692 or MetaCyc_GIVP_2693_MONOMER.
- nicotinate beta-D-ribonucleotide + H2O ⇌ beta-D-ribosylnicotinate + phosphate in the intracellular. Nicotinate D-ribonucleotide phosphohydrolase (EC 3.1.3.5), encoded by sync_0795.
- H2O + beta-nicotinamide D-ribonucleotide ⇌ NH4(+) + nicotinate beta-D-ribonucleotide in the intracellular. Nicotinamide-D-ribonucleotide amidohydrolase (EC 3.5.1.42), encoded by MetaCyc_GIVP_302_MONOMER.
- H2O + beta-nicotinamide D-ribonucleotide ⇌ H(+) + nicotinamide + D-ribose 5-phosphate in the intracellular. Nicotinamide D-ribonucleotide phosphoribohydrolase (EC 3.2.2.14), no gene assigned.
- H2O + NAD(+) ⇌ 2 H(+) + AMP + beta-nicotinamide D-ribonucleotide in the intracellular. NAD+ phosphohydrolase (EC 3.6.1.22, 3.6.1.9, 6.5.1.2), no gene assigned.
- H2O + beta-nicotinamide D-ribonucleotide ⇌ beta-nicotinamide D-riboside + phosphate in the intracellular. Nicotinamide ribonucleotide phosphohydrolase (EC 3.1.3.5), encoded by sync_0795.
- Iminoaspartate + glycerone phosphate ⇌ 2 H2O + quinolinate(2-) + phosphate in the intracellular. glycerone phosphate:iminosuccinate alkyltransferase (cyclizing) (EC 2.5.1.72), encoded by sync_1436 or MetaCyc_GIVP_1436_MONOMER.

Genes: sync_2546, MetaCyc_GIVP_2546_MONOMER, sync_1436, MetaCyc_GIVP_1436_MONOMER, sync_2692, MetaCyc_GIVP_2693_MONOMER, sync_0795, sync_2293, MetaCyc_GIVP_2293_MONOMER, sync_2294, MetaCyc_GIVP_2294_MONOMER, sync_0806, sync_2621, sync_0915, sync_0916, sync_0917, MetaCyc_GIVP_806_MONOMER, MetaCyc_GIVP_2621_MONOMER, MetaCyc_GIVP_917_MONOMER, MetaCyc_GIVP_915_MONOMER, MetaCyc_GIVP_916_MONOMER, MetaCyc_GIVP_1070_MONOMER, MetaCyc_GIVP_302_MONOMER

Subsystem: Nicotinate and nicotinamide metabolism